Pathway: Folate transport and metabolism - Bartonella tribocorum CIP 105476
KEGG pathway btr04981
Organism: Bartonella tribocorum CIP 105476 (Prokaryotes > Bacteria > Alphaproteobacteria > Bartonella)
Projected from a reference pathway through KEGG orthologs, so not all of it need apply to this organism.
Class: Organismal Systems > Digestive system

Genes
  BT_2073: conserved hypothetical protein [K01934; EC 6.3.3.2]
  BT_2076: conserved hypothetical protein [K01934; EC 6.3.3.2]
  folA (BT_1567): Dihydrofolate reductase [K00287; EC 1.5.1.3]
  glyA (BT_1318): serine hydroxymethyltransferase [K00600; EC 2.1.2.1]
  thyA (BT_1568): Thymidylate synthase [K00560; EC 2.1.1.45]
